Phenylalanine, tyrosine and tryptophan biosynthesis in Melioribacter roseus P3M-2
Subsystem of KBase model GCF_000279145.1, a genome-scale metabolic model of Melioribacter roseus P3M-2. It holds 18 reactions and 17 genes.
The model file names no subsystems; reactions are grouped by the subsystem or pathway that their identifiers have in BiGG, VMH, KEGG or MetaCyc, so a group may be only a fragment of its pathway.

reaction | equation | compartment | EC | gene rule | PMID
rxn01739_c0: ATP:shikimate 3-phosphotransferase | ATP + Shikimate ⇌ ADP + H+ + 3-phosphoshikimate | cytosol | 2.7.1.71 | MROS_RS07580 | -
rxn02476_c0: Phosphoenolpyruvate:3-phosphoshikimate 5-O-(1-carboxyvinyl)-transferase | Phosphoenolpyruvate + 3-phosphoshikimate ⇌ Phosphate + 5-O--1-Carboxyvinyl-3-phosphoshikimate | cytosol | 2.5.1.19 | MROS_RS09870 | -
rxn01255_c0: 5-O-(1-Carboxyvinyl)-3-phosphoshikimate phosphate-lyase (chorismate-forming) | 5-O--1-Carboxyvinyl-3-phosphoshikimate → Phosphate + Chorismate | cytosol | 4.2.3.5 | MROS_RS13355 | -
rxn00727_c0: Chorismate pyruvate-lyase (amino-accepting) | L-Glutamine + Chorismate → Pyruvate + L-Glutamate + H+ + Anthranilate | cytosol | 4.1.3.27 | MROS_RS14295 and MROS_RS14300 | -
rxn00791_c0: N-(5-Phospho-D-ribosyl)anthranilate:pyrophosphate phosphoribosyl-transferase | Anthranilate + PRPP → PPi + H+ + N-5-phosphoribosyl-anthranilate | cytosol | 2.4.2.18 | MROS_RS14305 | -
rxn02508_c0: N-(5-Phospho-beta-D-ribosyl)anthranilate ketol-isomerase | N-5-phosphoribosyl-anthranilate ⇌ 1-(2-carboxyphenylamino)-1-deoxyribulose 5-phosphate | cytosol | 5.3.1.24 | MROS_RS07415 and MROS_RS14315 | -
rxn02507_c0: 1-(2-Carboxyphenylamino)-1-deoxy-D-ribulose-5-phosphate carboxy-lyase(cyclizing) | H+ + 1-(2-carboxyphenylamino)-1-deoxyribulose 5-phosphate → H2O + CO2 + Indoleglycerol phosphate | cytosol | 4.1.1.48 | MROS_RS14310 | -
rxn01682_c0: (1S,2R)-1-C-(indol-3-yl)glycerol 3-phosphate D-glyceraldehyde-3-phosphate-lyase | Indoleglycerol phosphate ⇌ Glyceraldehyde3-phosphate + indol | cytosol | 4.1.2.8, 4.2.1.20 | MROS_RS14325 and MROS_RS14320 | -
rxn00474_c0: L-serine hydro-lyase (adding indole; L-tryptophan-forming) | L-Serine + indol → H2O + L-Tryptophan | cytosol | 4.2.1.122, 4.2.1.20 | MROS_RS14325 and MROS_RS14320 | -
rxn00726_c0: chorismate pyruvate-lyase (amino-accepting; anthranilate-forming) | NH3 + Chorismate → H2O + Pyruvate + H+ + Anthranilate | cytosol | 4.1.3.27 | MROS_RS14295 and MROS_RS14300 | -
rxn01256_c0: Chorismate pyruvatemutase | Chorismate → Prephenate | cytosol | 5.4.99.5 | - | -
rxn01268_c0: Prephenate:NAD+ oxidoreductase(decarboxylating) | NAD + Prephenate → NADH + CO2 + p-hydroxyphenylpyruvate | cytosol | 1.3.1.12 | MROS_RS09980 | -
rxn01269_c0: Prephenate:NADP+ oxidoreductase(decarboxylating) | NADP + Prephenate → NADPH + CO2 + p-hydroxyphenylpyruvate | cytosol | 1.3.1.13 | MROS_RS09980 | -
rxn01000_c0: prephenate hydro-lyase (decarboxylating; phenylpyruvate-forming) | H+ + Prephenate → H2O + CO2 + Phenylpyruvate | cytosol | 4.2.1.51, 4.2.1.91 | - | -
rxn01740_c0: Shikimate:NADP+ 3-oxidoreductase | NADP + Shikimate ⇌ NADPH + H+ + 3-Dehydroshikimate | cytosol | 1.1.1.25, 1.1.1.282 | MROS_RS06840 | -
rxn01332_c0: Phosphoenolpyruvate:D-erythrose-4-phosphate C-(1-carboxyvinyl)transferase (phosphate hydrolysing, 2-carboxy-2-oxoethyl-forming) | H2O + Phosphoenolpyruvate + D-Erythrose4-phosphate → Phosphate + DAHP | cytosol | 2.5.1.54, 4.1.2.15 | MROS_RS09975 and MROS_RS08110 | -
rxn02212_c0: 2-Dehydro-3-deoxy-D-arabino-heptonate 7-phosphate phosphate-lyase (cyclyzing) | DAHP → Phosphate + 5-Dehydroquinate | cytosol | 4.2.3.4 | MROS_RS07585 | -
rxn02213_c0: 3-Dehydroquinate hydro-lyase | 5-Dehydroquinate → H2O + 3-Dehydroshikimate | cytosol | 4.2.1.10 | MROS_RS12905 | -